Pathway: Glutathione metabolism - Aliarcobacter butzleri ED-1
KEGG pathway abt00480
Organism: Aliarcobacter butzleri ED-1 (Prokaryotes > Bacteria > Campylobacterota > Aliarcobacter)
Projected from a reference pathway through KEGG orthologs, so not all of it need apply to this organism.
Class: Metabolism > Metabolism of other amino acids

Reactions:
  Cys-Gly => Glycine + L-Cysteine. Cys-Gly + H2O <=> L-Cysteine + Glycine (R00899, EC 3.4.11.1, 3.4.13.-). Catalysed by leucyl aminopeptidase: ABED_0652; dipeptidase D: ABED_1219.
  R-S-Cysteinylglycine => S-Substituted L-cysteine + Glycine. R-S-Cysteinylglycine + H2O <=> S-Substituted L-cysteine + Glycine (R04951, EC 3.4.11.1, 3.4.13.-). Catalysed by leucyl aminopeptidase: ABED_0652; dipeptidase D: ABED_1219.
  NADP+ => NADPH. Isocitrate + NADP+ <=> 2-Oxoglutarate + CO2 + NADPH + H+ (R00267, EC 1.1.1.42). Catalysed by isocitrate dehydrogenase: ABED_1227.
  Putrescine => Spermidine. S-Adenosylmethioninamine + Putrescine <=> 5'-Methylthioadenosine + Spermidine (R01920, EC 2.5.1.16). Catalysed by spermidine synthase: ABED_0134.
  Cadaverine => Aminopropylcadaverine. S-Adenosylmethioninamine + Cadaverine <=> 5'-Methylthioadenosine + Aminopropylcadaverine (R08359, EC 2.5.1.16). Catalysed by spermidine synthase: ABED_0134.
